ROS detoxification in Escherichia albertii KF1
Subsystem of AGORA 1.03 Escherichia albertii KF1, a genome-scale metabolic model of Escherichia albertii KF1. It holds 3 reactions and 5 genes.

1. Superoxide Dismutase, EC 1.15.1.1
   2 proton + 2 superoxide => Hydrogen peroxide + O2  (cytosol)
   Genes: g.214925.CDS.2871 or g.214925.CDS.4184 or g.214925.CDS.3028

2. hydrogen peroxide reductase (thioredoxin), EC 1.11.1.15, 1.11.1.16
   Hydrogen peroxide + Reduced thioredoxin => 2 Water + Oxidized thioredoxin  (cytosol)
   Genes: g.214925.CDS.2629

3. Hydrogen-Peroxide:Hydrogen-Peroxide Oxidoreductase Ec:1.11.1.6
   2 Hydrogen peroxide => 2 Water + O2  (cytosol)
   Genes: g.214925.CDS.2547 or g.214925.CDS.2547

Genes: g.214925.CDS.2871, g.214925.CDS.4184, g.214925.CDS.3028, g.214925.CDS.2629, g.214925.CDS.2547